One subsystem of 1496.17315.PATRIC.KEGGprot.bhi (csbl/cdifficile_diet_interactions), a genome-scale metabolic model of an organism or community that the file does not name: 8 reactions and 27 genes.
The model file names no subsystems; reactions are grouped by the subsystem or pathway that their identifiers have in BiGG, VMH, KEGG or MetaCyc, so a group may be only a fragment of its pathway.
The model names genes by KEGG entries, such as mcht:MCHIJ_41150. These are probably homologs, not this organism's own genes.

1. Hydrogen selenide:NADP+ oxidoreductase, EC 1.8.1.-, 1.8.1.9
   Selenite + 3 NADPH + 4 H+ <-> Selenide + 3 H2O + 3 NADP  (cytosol)
   Genes: mcht:MCHIJ_41150 or cdf:CD630_23560 or mkr:MKOR_10210 or cdf:CD630_21170 or pdc:CDIF630_01876 or chy:CHY_0560

2. Selenide,Water Dikinase, EC 2.7.9.3
   H2O + ATP + Selenide <-> Phosphate + AMP + H+ + Selenophosphate  (cytosol)
   Genes: cdf:CD630_24960

3. Selenocysteine synthase, EC 2.9.1.1
   Selenophosphate + L-Seryl-tRNA(Sec) <-> L-Selenocysteinyl-tRNA(Sec) + Phosphate + 2 H+  (cytosol)
   Genes: yfr:AW19_2793 or pdc:CDIF630_02742

4. methaneselenol:NADP+ oxidoreductase, EC 1.8.1.9
   Methylselenic acid + 2 NADPH + 3 H+ <-> Methaneselenol + 2 H2O + 2 NADP  (cytosol)
   Genes: mcht:MCHIJ_41150 or cdf:CD630_23560 or mkr:MKOR_10210 or cdf:CD630_21170 or pdc:CDIF630_01876 or chy:CHY_0560

5. Selenomethionine methanethiol-lyase (deaminating), EC 4.4.1.1, 4.4.1.11
   Selenomethionine + H2O <-> Methaneselenol + NH3 + 2-Oxobutyrate  (cytosol)
   Genes: cbi:CLJ_B0032 or cdf:CD630_35770

6. Selenocystathionine L-homocysteine-lyase (deaminating), EC 4.4.1.8
   Selenocystathionine + H2O <-> Selenohomocysteine + NH3 + Pyruvate  (cytosol)
   Genes: fpe:Ferpe_0257 or cdf:CD630_24840 or cdf:CD630_34410 or fmo:C4N19_07470 or cdf:CD630_27330 or cdf:CD630_26960 or cdc:CD196_1806

7. 5-methyltetrahydropteroyltri-L-glutamate:L-selenohomocysteine Se-methyltransferase, EC 2.1.1.13, 2.1.1.14
   5-Methyltetrahydropteroyltri-L-glutamate + Selenohomocysteine <-> Tetrahydropteroyltri-L-glutamate + Selenomethionine  (cytosol)
   Genes: eel:EUBELI_01383 or cdf:CD630_35960

8. ATP:selenate adenylyltransferase, EC 2.7.7.4
   Selenate + ATP <-> PPi + Adenylylselenate  (cytosol)
   Genes: cace:CACET_c13400 or ebi:EbC_35320 or dvn:HQ394_03370 or age:AA314_06455 or azz:DEW08_13305 or siw:GH266_22410 or rpd:RPD_1153

Subsystem: Selenocompound metabolism